Nucleotide salvage pathway in an organism or community that the file does not name
Subsystem of panAcinetobacter_haemolyticus (opencobra/cobratoolbox), a genome-scale metabolic model of an organism or community that the file does not name. It holds 3 reactions and 2 genes.

reaction | equation | compartment | EC | gene rule | PMID
GUAPRT: Guanine Phosphoribosyltransferase | Guanine + 5-Phospho-alpha-D-ribose 1-diphosphate → GMP + Diphosphate | cytosol | 2.4.2.22, 2.4.2.7, 2.4.2.8 | g.31235.CDS.2745 | -
HXPRT: Hypoxanthine Phosphoribosyltransferase (Hypoxanthine) | Hypoxanthine + 5-Phospho-alpha-D-ribose 1-diphosphate → IMP + Diphosphate | cytosol | 2.4.2.8 | g.31235.CDS.2745 | -
UPPRT: uracil phosphoribosyltransferase | 5-Phospho-alpha-D-ribose 1-diphosphate + uracil → Diphosphate + UMP | cytosol | 2.4.2.9 | g.31235.CDS.2746 and unknown gene | -